Lactobacillus rhamnosus strain R19-3 (Tjmoutinho/Lactobacillus): Sphingolipid metabolism
Organism: Lacticaseibacillus rhamnosus
4 reactions and 3 genes.
The model file names no subsystems; reactions are grouped by the subsystem or pathway that their identifiers have in BiGG, VMH, KEGG or MetaCyc, so a group may be only a fragment of its pathway.

- H2O + LacCer ⇌ Galactose + Glucocerebroside in the cytosol. beta-D-Galactosyl-1,4-beta-D-glucosylceramide galactohydrolase (EC 3.2.1.23), encoded by 47715_._137_._peg_._1785.
- H2O + LacCer ⇌ beta D-Galactose + Glucocerebroside in the cytosol. beta-D-Galactosyl-1,4-beta-D-glucosylceramide galactohydrolase (EC 3.2.1.23), encoded by 47715_._137_._peg_._1785.
- H2O + Sphingomyelin ⇌ H+ + Ceramide + Phosphocholine in the cytosol. Sphingomyelin cholinephosphohydrolase (EC 3.1.4.12), encoded by 47715_._137_._peg_._2309.
- Neu5Ac + Cerebroside ⇌ H2O + GM4 in the cytosol. Acylneuraminyl hydrolase (EC 3.2.1.18), encoded by 47715_._137_._peg_._685.